iHsaEC21_clean (MSBIDynamics/HMPV-Host-VBOF): Reactions with no subsystem (part 1 of 6)
Organism: an organism or community that the file does not name
888 reactions and 2124 genes.

reaction | equation | compartment | EC | gene rule | PMID
2_46_4_46_1_46_119_45_RXN: 2.4.1.119-RXN | alpha-D-Glc-(1->2)-alpha-D-Glc-(1->3)-alpha-D-Glc-(1->3)-alpha-D-Man-(1->2)-alpha-D-Man-(1->2)-alpha-D-Man-(1->3)-[alpha-D-Man-(1->2)-alpha-D-Man-(1->3)-[alpha-D-Man-(1->2)-alpha-D-Man-(1->6)]-alpha-D-Man-(1->6)]-beta-D-Man-(1->4)-beta-D-GlcNAc-(1->4)-alpha-D-GlcNAc-diphosphodolichol + a [protein]-L-asparagine ⇌ Glc3Man9GlcNAc2-[protein] + a dolichyl diphosphate + H+ | CCO-CYTOSOL | 2.4.99.18 | OST4 [G66_31373] or STT3B [HS08872] or STT3A [HS05930] or DAD1 [HS05294] or RPN2 [HS04244] or RPN1 [HS08962] or DDOST [HS04108] | -
RXN_45_5464: RXN-5464 | alpha-D-Man-(1->3)-[alpha-D-Man-(1->6)]-alpha-D-Man-(1->4)-beta-D-GlcNAc-(1->4)-alpha-D-GlcNAc-diphosphodolichol + 2 GDP-alpha-D-mannose ⇌ alpha-D-Man-(1->2)-alpha-D-Man-(1->2)-alpha-D-Man-(1->3)-[alpha-D-Man-(1->6)]-beta-D-Man-(1->4)-beta-D-GlcNAc-(1->4)-alpha-D-GlcNAc-diphosphodolichol + 2 GDP + 2 H+ | CCO-CYTOSOL | 2.4.1.131 | ALG11 [G66_37899] | -
ALPHA_45_L_45_FUCOSIDASE_45_RXN: ALPHA-L-FUCOSIDASE-RXN | alpha-L-fucoside + H2O ⇌ an alcohol + L-fucopyranose | CCO-CYTOSOL | 3.2.1.51 | FUCA2 [HS00070] or FUCA1 [HS11358] | -
CARBOXYLESTERASE_45_RXN: CARBOXYLESTERASE-RXN | a carboxylic ester + H2O ⇌ an alcohol + a carboxylate + H+ | CCO-CYTOSOL | 3.1.1.1 | CES1 [HS11616] or CES3 [HS10576] or CES8 [HS10575] or CES7 [HS08398] or CES2 [HS10578] | -
1_46_11_46_1_46_15_45_RXN: 1.11.1.15-RXN | an organic hydroperoxide + a reduced thioredoxin ⇌ an alcohol + an oxidized thioredoxin + H2O | CCO-CYTOSOL | 1.11.1.15 | PRDX2 [HS09645] or PRDX3 [HS09265] or PRDX5 [HS05016] or PRDX4 [HS04632] or PRDX1 [HS04134] | -
3_46_2_46_1_46_52_45_RXN: 3.2.1.52-RXN | an N-acetyl-beta-D-hexosaminide + H2O ⇌ an alcohol + an N-acetyl-beta-D-hexosamine | CCO-CYTOSOL | 3.2.1.52 | HEXDC [HS15800] or HEXB [HS00629] or (HEXA [HS06726] and HEXB [HS00629]) or HEXA [HS06726] | -
ALCOHOL_45_DEHYDROGENASE_45_NADPORNOP_43__45_RXN: ALCOHOL-DEHYDROGENASE-NADPORNOP+-RXN | an aldehyde + NADPH ⇌ an alcohol | CCO-CYTOSOL | 1.1.1.2 | PTGR2 [HS06681] or ZADH2 [HS11440] or ADH1B [HS08983] or AKR1A1 [HS04133] | -
ALCOHOL_45_SULFOTRANSFERASE_45_RXN: ALCOHOL-SULFOTRANSFERASE-RXN | an alcohol + 3'-Phosphoadenylyl sulfate ⇌ an organosulfate + Adenosine 3',5'-bisphosphate + H+ | CCO-CYTOSOL | 2.8.2.2 | SULT2B1 [HS01587] or SULT1E1 [HS03210] or SULT1C3 [G66_33247] | -
RXN_45_15589: RXN-15589 | (S)-equol + 3'-Phosphoadenylyl sulfate ⇌ (S)-equol 4'-sulfate + Adenosine 3',5'-bisphosphate + H+ | CCO-CYTOSOL | 2.8.2.1 | SULT1A2 [HS11091] or SULT1A1 [HS09898] | -
RXN_45_20214: RXN-20214 | 3-beta-hydroxyandrost-5-en-17-one + 3'-Phosphoadenylyl sulfate ⇌ 3-beta-hydroxyandrost-5-en-17-one 3-sulfate + Adenosine 3',5'-bisphosphate + H+ | CCO-CYTOSOL | 2.8.2.15 | SULT2B1 [HS01587] or SULT2A1 [HS02732] | -
RXN_45_15588: RXN-15588 | 4-methylphenol + 3'-Phosphoadenylyl sulfate ⇌ 4-methylphenyl sulfate + Adenosine 3',5'-bisphosphate + H+ | CCO-CYTOSOL | 2.8.2.1 | SULT1A2 [HS11091] or SULT1A1 [HS09898] | -
ARYL_45_SULFOTRANSFERASE_45_RXN: ARYL-SULFOTRANSFERASE-RXN | a phenol + 3'-Phosphoadenylyl sulfate ⇌ an aryl sulfate + Adenosine 3',5'-bisphosphate + H+ | CCO-CYTOSOL | 2.8.2.1 | SULT1A1 [HS09898] or SULT1A2 [HS11091] | -
ARYLSULFAT_45_RXN: ARYLSULFAT-RXN | an aryl sulfate + H2O ⇌ a phenol + Sulfate + H+ | CCO-CYTOSOL | 3.1.6.1 | ARSI [G66_46694] or ARSH [G66_46634] or ARSJ [HS17567] or ARSK [HS09053] or ARSF [HS00765] or SULF1 [HS06363] or ARSE [HS08210] or ARSD [HS00195] or ARSG [HS06814] | -
ARYLESTERASE_45_RXN: ARYLESTERASE-RXN | a phenyl acetate + H2O ⇌ a phenol + Acetate + H+ | CCO-CYTOSOL | 3.1.1.2 | PON3 [HS02819] or PON2 [HS02820] or PON1 [HS00141] | -
ARYLDIALKYLPHOSPHATASE_45_RXN: ARYLDIALKYLPHOSPHATASE-RXN | an aryl dialkyl phosphate + H2O ⇌ a dialkyl phosphate + a phenol | CCO-CYTOSOL | 3.1.8.1 | PON3 [HS02819] or PTER [HS09313] or PON2 [HS02820] or PON1 [HS00141] | -
RXN_45_19385: RXN-19385 | 3-methylbutyl acetate + H2O ⇌ 3-methylbutanol + Acetate + H+ | CCO-CYTOSOL | 3.1.1.112 | IAH1 [HS13524] | -
3_46_1_46_1_46_56_45_RXN: 3.1.1.56-RXN | 4-methylumbelliferyl acetate + H2O ⇌ 4-methylumbelliferone + H+ + Acetate | CCO-CYTOSOL | 3.1.1.56 | ESD [G66_33951] | -
3_46_1_46_1_46_69_45_RXN: 3.1.1.69-RXN | a 6-(N-acetyl-alpha-D-glucosaminyl)-1-phosphatidyl-1D-myo-inositol + H2O ⇌ 6-(alpha-D-glucosaminyl)-1-phosphatidyl-1D-myo-inositol + Acetate | CCO-CYTOSOL | 3.5.1.89 | PIGL [HS03111] | -
GLYCOPROTEIN_45_PHOSPHOLIPASE_45_D_45_RXN: GLYCOPROTEIN-PHOSPHOLIPASE-D-RXN | 6-(alpha-D-glucosaminyl)-1-phosphatidyl-1D-myo-inositol + H2O ⇌ 1-(2-amino-2-deoxy-alpha-D-glucopyranosyl)-1D-myo-inositol + a 1,2-diacyl-sn-glycerol 3-phosphate + H+ | CCO-CYTOSOL | 3.1.4.50 | GPLD1 [HS03549] | -
RXN_45_20541: RXN-20541 | a 1,2-diacyl-sn-glycerol 3-phosphate + H2O ⇌ a fatty acid + a 2-acyl-sn-glycerol 3-phosphate + H+ | CCO-CYTOSOL | 3.1.1.- | DDHD1 [HS02103] | -
RXN_45_20530: RXN-20530 | H2O + a 1-acyl-2-arachidonoyl-sn-glycerol 3-phosphate ⇌ 2-arachidonoyl-sn-glycerol 3-phosphate + a fatty acid + H+ | CCO-CYTOSOL | 3.1.1.- | DDHD1 [HS02103] | -
RXN_45_20540: RXN-20540 | 1-stearoyl-2-arachidonoyl-sn-glycerol 3-phosphate + H2O ⇌ 2-arachidonoyl-sn-glycerol 3-phosphate + octadecanoate (n-C18:0) + H+ | CCO-CYTOSOL | 3.1.1.- | DDHD1 [HS02103] | -
RXN_45_20537: RXN-20537 | 1-stearoyl-2-arachidonoyl-sn-glycerol + H2O ⇌ 2-arachidonoylglycerol + octadecanoate (n-C18:0) + H+ | CCO-CYTOSOL | 3.1.1.- | DAGLB [HS09093] | -
RXN_45_18935: RXN-18935 | 2-arachidonoylglycerol + H2O ⇌ glycerol + H+ | CCO-CYTOSOL | 3.1.1.23 | ABHD6 [HS08913] or ABHD12 [HS02179] or MGLL [HS01140] | -
3_46_1_46_4_46_38_45_RXN: 3.1.4.38-RXN | sn-glycero-3-phosphocholine + H2O ⇌ glycerol + H+ + Choline phosphate | CCO-CYTOSOL | 3.1.4.38 | GDE1 [HS00157] or GDE5 [HS04929] or GDPD2 [HS05338] or GDPD1 [HS07938] or GDPD5 [HS08308] or GDPD4 [HS17131] or GDPD3 [HS02422] | -
RXN_45_19280: RXN-19280 | a monoglyceride + H2O ⇌ a fatty acid + glycerol + H+ | CCO-CYTOSOL | 3.1.1.79 | LIPE [HS01328] | -
RXN_45_20544: RXN-20544 | H2O + a 1-acyl-2-lyso-phosphatidyl-L-serine ⇌ glycerophosphoserine + a fatty acid + H+ | CCO-CYTOSOL | 3.1.1.- | PLA1A [HS07209] | -
RXN_45_14136: RXN-14136 | glycerophosphoserine + H2O ⇌ L-serine + Glycerol 3-phosphate + H+ | CCO-CYTOSOL | 3.1.4.46 | GDPD3 [HS02422] or GDPD4 [HS17131] or GDPD5 [HS08308] or GDPD1 [HS07938] or GDPD2 [HS05338] or GDE5 [HS04929] or GDE1 [HS00157] | -
3_46_1_46_4_46_44_45_RXN: 3.1.4.44-RXN | sn-glycero-3-phospho-1-inositol + H2O ⇌ myo-inositol + H+ + Glycerol 3-phosphate | CCO-CYTOSOL | 3.1.4.44 | GDE1 [HS00157] | -
RXN_45_10953: RXN-10953 | 1D-myo-inositol 5-monophosphate + H2O ⇌ myo-inositol + Phosphate | CCO-CYTOSOL | 3.1.3.25 | IMPA2 [HS06822] or IMPA1 [HS05783] or IMPAD1 [HS02567] | -
RXN_45_10954: RXN-10954 | 1D-myo-inositol 6-monophosphate + H2O ⇌ myo-inositol + Phosphate | CCO-CYTOSOL | 3.1.3.25 | IMPA2 [HS06822] or IMPA1 [HS05783] or IMPAD1 [HS02567] | -
RXN_45_20525: RXN-20525 | a CDP-1-acyl-2-arachidonoyl-glycerol + myo-inositol ⇌ a 1-acyl-2-arachidonoyl-phosphatidylinositol + CMP + H+ | CCO-CYTOSOL | 2.7.8.11 | CDIPT [HS02513] | -
RXN_45_20526: RXN-20526 | a 1-acyl-2-arachidonoyl-phosphatidylinositol + ATP ⇌ a 1-acyl-2-arachidonoyl-phosphatidylinositol 4-phosphate + ADP + H+ | CCO-CYTOSOL | 2.7.1.67 | PI4K2B [HS00529] or PI4KII [HS00573] or PI4KA [HS00041] or PI4KB [HS07046] | -
RXN_45_20527: RXN-20527 | a 1-acyl-2-arachidonoyl-phosphatidylinositol 4-phosphate + ATP ⇌ a 1-acyl-2-arachidonoyl-sn-glycero-3-phospho-D-myo-inositol 4,5-bisphosphate + ADP + H+ | CCO-CYTOSOL | 2.7.1.68 | PIP4K2B [HS06865] or MGC26597 [HS10726] or PIP5KL1 [HS15520] or PIP5K1C [HS02710] or PIP5K1B [HS02982] or PIP5K1A [HS07047] or PI4K2B [HS00529] or PI4KII [HS00573] or PI4KA [HS00041] or PI4KB [HS07046] | -
RXN_45_17016: RXN-17016 | a cis-vaccenoyl-[acp] + Glycerol 3-phosphate ⇌ a soluble [acyl-carrier protein] + 1-cis-vaccenoyl-sn-glycerol-3-phosphate | CCO-CYTOSOL | 2.3.1.15 | (AGPAT9 [HS06534] and NDUFAB1 [HS00112]) or (AGPAT6 [HS08315] and NDUFAB1 [HS00112]) or (GPAM [HS04350] and NDUFAB1 [HS00112]) or (GPAT2 [G66_32105] and NDUFAB1 [HS00112]) | -
RXN_45_17024: RXN-17024 | a myristoyl-[acp] + 1-palmitoyl-sn-glycerol 3-phosphate ⇌ a soluble [acyl-carrier protein] + 1-palmitoyl-2-myristoyl phosphatidate | CCO-CYTOSOL | 2.3.1.51 | (ABHD5 [HS00306] and NDUFAB1 [HS00112]) or (MBOAT2 [HS13986] and NDUFAB1 [HS00112]) or (LCLAT1 [HS10599] and NDUFAB1 [HS00112]) or (LPCAT4 [HS16664] and NDUFAB1 [HS00112]) | -
RXN0_45_6705: RXN0-6705 | a palmitoyl-[acp] + 1-palmitoyl-sn-glycerol 3-phosphate ⇌ a soluble [acyl-carrier protein] + dipalmitoyl phosphatidate | CCO-CYTOSOL | 2.3.1.51 | (LPCAT4 [HS16664] and NDUFAB1 [HS00112]) or (ABHD5 [HS00306] and NDUFAB1 [HS00112]) or (LCLAT1 [HS10599] and NDUFAB1 [HS00112]) or (MBOAT2 [HS13986] and NDUFAB1 [HS00112]) | -
RXN0_45_5514: RXN0-5514 | a 2,3,4-saturated 2-lysophosphatidate + a 2,3,4-saturated fatty acyl-[acp] ⇌ a soluble [acyl-carrier protein] + a 2,3,4-saturated 1,2-diacyl-sn-glycerol 3-phosphate | CCO-CYTOSOL | 2.3.1.51 | (ABHD5 [HS00306] and NDUFAB1 [HS00112]) or (MBOAT2 [HS13986] and NDUFAB1 [HS00112]) or (LCLAT1 [HS10599] and NDUFAB1 [HS00112]) or (LPCAT4 [HS16664] and NDUFAB1 [HS00112]) | -
RXN0_45_5515: RXN0-5515 | a 2,3,4-saturated 1,2-diacyl-sn-glycerol 3-phosphate + CTP + H+ ⇌ a CDP-2,3,4-saturated-diacylglycerol + Diphosphate | CCO-CYTOSOL | 2.7.7.41 | CDS2 [HS02232] or CDS1 [HS08895] or CDS2 [G66_47568] | -
RXN_45_17015: RXN-17015 | 1-cis-vaccenoyl-sn-glycerol-3-phosphate + a cis-vaccenoyl-[acp] ⇌ a soluble [acyl-carrier protein] + 1,2-dicis-vaccenoyl-phosphatidate | CCO-CYTOSOL | 2.3.1.51 | (ABHD5 [HS00306] and NDUFAB1 [HS00112]) or (MBOAT2 [HS13986] and NDUFAB1 [HS00112]) or (LCLAT1 [HS10599] and NDUFAB1 [HS00112]) or (LPCAT4 [HS16664] and NDUFAB1 [HS00112]) | -
RXN_45_17014: RXN-17014 | a cis-vaccenoyl-[acp] + 1-palmitoyl-sn-glycerol 3-phosphate ⇌ a soluble [acyl-carrier protein] + 1-palmitoyl-2-cis-vaccenoyl phosphatidate | CCO-CYTOSOL | 2.3.1.51 | (ABHD5 [HS00306] and NDUFAB1 [HS00112]) or (MBOAT2 [HS13986] and NDUFAB1 [HS00112]) or (LCLAT1 [HS10599] and NDUFAB1 [HS00112]) or (LPCAT4 [HS16664] and NDUFAB1 [HS00112]) | -
RXN_45_17017: RXN-17017 | a myristoyl-[acp] + Glycerol 3-phosphate ⇌ a soluble [acyl-carrier protein] + 1-myristoyl-sn-glycerol 3-phosphate | CCO-CYTOSOL | 2.3.1.15 | (AGPAT9 [HS06534] and NDUFAB1 [HS00112]) or (AGPAT6 [HS08315] and NDUFAB1 [HS00112]) or (GPAM [HS04350] and NDUFAB1 [HS00112]) or (GPAT2 [G66_32105] and NDUFAB1 [HS00112]) | -
RXN_45_17022: RXN-17022 | 1-myristoyl-sn-glycerol 3-phosphate + a myristoyl-[acp] ⇌ a soluble [acyl-carrier protein] + 1,2-dimyristoyl-sn-glycerol 3-phosphate | CCO-CYTOSOL | 2.3.1.51 | (ABHD5 [HS00306] and NDUFAB1 [HS00112]) or (MBOAT2 [HS13986] and NDUFAB1 [HS00112]) or (LCLAT1 [HS10599] and NDUFAB1 [HS00112]) or (LPCAT4 [HS16664] and NDUFAB1 [HS00112]) | -
RXN_45_17013: RXN-17013 | 1-cis-vaccenoyl-sn-glycerol-3-phosphate + a palmitoleoyl-[acp] ⇌ a soluble [acyl-carrier protein] + 1-cis-vaccenoyl-2-palmitoleoyl-sn-glycerol-3-phosphate | CCO-CYTOSOL | 2.3.1.51 | (ABHD5 [HS00306] and NDUFAB1 [HS00112]) or (MBOAT2 [HS13986] and NDUFAB1 [HS00112]) or (LCLAT1 [HS10599] and NDUFAB1 [HS00112]) or (LPCAT4 [HS16664] and NDUFAB1 [HS00112]) | -
RXN_45_17020: RXN-17020 | 1-myristoyl-sn-glycerol 3-phosphate + a palmitoleoyl-[acp] ⇌ a soluble [acyl-carrier protein] + 1-myristoyl-2-palmitoleoyl-sn-glycerol 3-phosphate | CCO-CYTOSOL | 2.3.1.51 | (ABHD5 [HS00306] and NDUFAB1 [HS00112]) or (MBOAT2 [HS13986] and NDUFAB1 [HS00112]) or (LCLAT1 [HS10599] and NDUFAB1 [HS00112]) or (LPCAT4 [HS16664] and NDUFAB1 [HS00112]) | -
RXN_45_17012: RXN-17012 | a palmitoleoyl-[acp] + 1-palmitoyl-sn-glycerol 3-phosphate ⇌ a soluble [acyl-carrier protein] + 1-palmitoyl-2-palmitoleoyl-sn-glycerol 3-phosphate | CCO-CYTOSOL | 2.3.1.51 | (ABHD5 [HS00306] and NDUFAB1 [HS00112]) or (MBOAT2 [HS13986] and NDUFAB1 [HS00112]) or (LCLAT1 [HS10599] and NDUFAB1 [HS00112]) or (LPCAT4 [HS16664] and NDUFAB1 [HS00112]) | -
RXN_45_17018: RXN-17018 | a palmitoyl-[acp] + Glycerol 3-phosphate ⇌ a soluble [acyl-carrier protein] + 1-palmitoyl-sn-glycerol 3-phosphate | CCO-CYTOSOL | 2.3.1.15 | (AGPAT9 [HS06534] and NDUFAB1 [HS00112]) or (AGPAT6 [HS08315] and NDUFAB1 [HS00112]) or (GPAM [HS04350] and NDUFAB1 [HS00112]) or (GPAT2 [G66_32105] and NDUFAB1 [HS00112]) | -
RXN_45_17010: RXN-17010 | cis-vaccenoyl-CoA + 1-palmitoyl-sn-glycerol 3-phosphate ⇌ 1-palmitoyl-2-cis-vaccenoyl phosphatidate + CoA | CCO-CYTOSOL | 2.3.1.51 | MBOAT2 [HS13986] or AGPAT1 [HS09762] | -
RXN_45_17023: RXN-17023 | myristoyl-CoA + 1-palmitoyl-sn-glycerol 3-phosphate ⇌ 1-palmitoyl-2-myristoyl phosphatidate + CoA | CCO-CYTOSOL | 2.3.1.51 | MBOAT2 [HS13986] or AGPAT1 [HS09762] | -
RXN_45_17008: RXN-17008 | palmitoleoyl-CoA + 1-palmitoyl-sn-glycerol 3-phosphate ⇌ 1-palmitoyl-2-palmitoleoyl-sn-glycerol 3-phosphate + CoA | CCO-CYTOSOL | 2.3.1.51 | MBOAT2 [HS13986] or AGPAT1 [HS09762] | -
RXN_45_16025: RXN-16025 | 1-stearoyl-sn-glycerol 3-phosphate + a palmitoyl-[acp] ⇌ a soluble [acyl-carrier protein] + 1-stearoyl-2-palmitoyl-sn-glycerol 3-phosphate | CCO-CYTOSOL | 2.3.1.51 | (LPCAT4 [HS16664] and NDUFAB1 [HS00112]) or (ABHD5 [HS00306] and NDUFAB1 [HS00112]) or (LCLAT1 [HS10599] and NDUFAB1 [HS00112]) or (MBOAT2 [HS13986] and NDUFAB1 [HS00112]) | -
RXN_45_16076: RXN-16076 | 1-stearoyl-sn-glycerol 3-phosphate + a stearoyl-[acp] ⇌ a soluble [acyl-carrier protein] + 1-stearoyl-2-stearoyl-sn-glycerol 3-phosphate | CCO-CYTOSOL | 2.3.1.51 | (ABHD5 [HS00306] and NDUFAB1 [HS00112]) or (MBOAT2 [HS13986] and NDUFAB1 [HS00112]) or (LCLAT1 [HS10599] and NDUFAB1 [HS00112]) or (LPCAT4 [HS16664] and NDUFAB1 [HS00112]) | -
2_46_3_46_1_46_41_45_RXN: 2.3.1.41-RXN | an acyl-[acyl-carrier protein] + a malonyl-[acp] + H+ ⇌ a soluble [acyl-carrier protein] + a 3-oxoacyl-[acp] + CO2 | CCO-CYTOSOL | 2.3.1.179, 2.3.1.41 | OXSM [HS07707] and NDUFAB1 [HS00112] | -
RXN_45_16077: RXN-16077 | 1-stearoyl-sn-glycerol 3-phosphate + an oleoyl-[acp] ⇌ a soluble [acyl-carrier protein] + 1-stearoyl-2-oleoyl-sn-glycerol 3-phosphate | CCO-CYTOSOL | 2.3.1.51 | (ABHD5 [HS00306] and NDUFAB1 [HS00112]) or (MBOAT2 [HS13986] and NDUFAB1 [HS00112]) or (LCLAT1 [HS10599] and NDUFAB1 [HS00112]) or (LPCAT4 [HS16664] and NDUFAB1 [HS00112]) | -
RXN_45_16030: RXN-16030 | 1-stearoyl-2-palmitoyl-sn-glycerol 3-phosphate + H2O ⇌ 1-stearoyl-2-palmitoyl-sn-glycerol + Phosphate | CCO-CYTOSOL | 3.1.3.4 | PPAP2B [HS08670] or PPAP2A [HS00898] or PPAP2C [HS06877] or LPPR2 [HS12592] or LPPR4 [HS12901] or LPPR3 [HS13315] or PLPP4 [G66_31698] or PLPP6 [G66_46240] or PPAPDC3 [HS14817] | -
RXN_45_17019: RXN-17019 | palmitoleoyl-CoA + 1-myristoyl-sn-glycerol 3-phosphate ⇌ 1-myristoyl-2-palmitoleoyl-sn-glycerol 3-phosphate + CoA | CCO-CYTOSOL | 2.3.1.51 | MBOAT2 [HS13986] or AGPAT1 [HS09762] | -
RXN_45_17009: RXN-17009 | palmitoleoyl-CoA + 1-cis-vaccenoyl-sn-glycerol-3-phosphate ⇌ 1-cis-vaccenoyl-2-palmitoleoyl-sn-glycerol-3-phosphate + CoA | CCO-CYTOSOL | 2.3.1.51 | MBOAT2 [HS13986] or AGPAT1 [HS09762] | -
RXN_45_17021: RXN-17021 | 1-myristoyl-sn-glycerol 3-phosphate + myristoyl-CoA ⇌ 1,2-dimyristoyl-sn-glycerol 3-phosphate + CoA | CCO-CYTOSOL | 2.3.1.51 | MBOAT2 [HS13986] or AGPAT1 [HS09762] | -
RXN_45_17011: RXN-17011 | cis-vaccenoyl-CoA + 1-cis-vaccenoyl-sn-glycerol-3-phosphate ⇌ 1,2-dicis-vaccenoyl-phosphatidate + CoA | CCO-CYTOSOL | 2.3.1.51 | MBOAT2 [HS13986] or AGPAT1 [HS09762] | -
RXN_45_20557: RXN-20557 | an sn-glycero-3-phospho-N-(acyl)ethanolamine + H2O ⇌ an N-acylethanolamine + Glycerol 3-phosphate + H+ | CCO-CYTOSOL | 3.1.4.46 | GDPD3 [HS02422] or GDPD4 [HS17131] or GDPD5 [HS08308] or GDPD1 [HS07938] or GDPD2 [HS05338] or GDE5 [HS04929] or GDE1 [HS00157] | -
RXN_45_20549: RXN-20549 | H2O + a 2-lyso-(N-acyl)ethanolamine plasmalogen ⇌ an N-acylethanolamine + a 1-O-(alk-1-enyl)-sn-3-phosphoglycerol + H+ | CCO-CYTOSOL | 3.1.4.39 | ENPP2 [HS06258] | -
RXN_45_20550: RXN-20550 | H2O + an N-(acyl)ethanolamine plasmalogen ⇌ an N-acylethanolamine + a 2-acyl-1-Z-alk-1-enyl-sn-glycerol 3-phosphoate + H+ | CCO-CYTOSOL | 3.1.4.54 | NAPEPLD [HS14850] | -
RXN_45_12116: RXN-12116 | an N-acylphosphatidylethanolamine + H2O ⇌ a 1,2-diacyl-sn-glycerol 3-phosphate + an N-acylethanolamine + H+ | CCO-CYTOSOL | 3.1.4.54 | NAPEPLD [HS14850] | -
RXN_45_20518: RXN-20518 | an N-linoleoyl-phosphatidylethanolamine + H2O ⇌ linoleoyl ethanolamide + a 1,2-diacyl-sn-glycerol 3-phosphate + H+ | CCO-CYTOSOL | 3.1.4.54 | NAPEPLD [HS14850] | -
RXN_45_20509: RXN-20509 | linoleoyl ethanolamide + H2O ⇌ linoleate + Ethanolamine | CCO-CYTOSOL | 3.5.1.60 | FAAH [HS04139] | -
3_46_1_46_4_46_39_45_RXN: 3.1.4.39-RXN | a 1-alkyl-2-lyso-sn-glycero-3-phosphoethanolamine + H2O ⇌ a 1-alkyl-sn-glycerol 3-phosphate + Ethanolamine + H+ | CCO-CYTOSOL | 3.1.4.39 | ENPP2 [HS06258] | -
RXN_45_20517: RXN-20517 | an N-oleoyl-phosphatidylethanolamine + H2O ⇌ oleoyl ethanolamide + a 1,2-diacyl-sn-glycerol 3-phosphate + H+ | CCO-CYTOSOL | 3.1.4.54 | NAPEPLD [HS14850] | -
RXN_45_20515: RXN-20515 | an N-stearoyl-phosphatidylethanolamine + H2O ⇌ stearoyl ethanolamide + a 1,2-diacyl-sn-glycerol 3-phosphate + H+ | CCO-CYTOSOL | 3.1.4.54 | NAPEPLD [HS14850] | -
RXN_45_14073: RXN-14073 | glycerophosphoglycerol + H2O ⇌ glycerol + Glycerol 3-phosphate + H+ | CCO-CYTOSOL | 3.1.4.46 | GDE1 [HS00157] or GDE5 [HS04929] or GDPD2 [HS05338] or GDPD1 [HS07938] or GDPD5 [HS08308] or GDPD4 [HS17131] or GDPD3 [HS02422] | -
RXN_45_13805: RXN-13805 | hexadecanedioyl-CoA + Glycerol 3-phosphate ⇌ 1-C16:0-alpha,omega-dicarboxyl-2-lysophosphatidate + CoA | CCO-CYTOSOL | 2.3.1.15 | GPAM [HS04350] or AGPAT6 [HS08315] or AGPAT9 [HS06534] or GPAT2 [G66_32105] | -
3_46_1_46_1_46_77_45_RXN: 3.1.1.77-RXN | H2O + a 3-(acyloxy)acyl group of bacterial toxin ⇌ a fatty acid + a 3-hydroxyacyl group of bacterial toxin + H+ | CCO-CYTOSOL | 3.1.1.77 | AOAH [HS06138] | -
RXN_45_20543: RXN-20543 | a 3-sn-phosphatidyl-L-serine + H2O ⇌ a fatty acid + a 1-acyl-2-lyso-phosphatidyl-L-serine + H+ | CCO-CYTOSOL | 3.1.1.4 | HS17690 or HS17140 or HS13847 or OC90 [HS05614] or PLA2G2A [HS05099] | -
RXN_45_20542: RXN-20542 | a 3-sn-phosphatidyl-L-serine + H2O ⇌ a fatty acid + a 2-acyl-1-lyso-phosphatidylserine + H+ | CCO-CYTOSOL | 3.1.1.- | PLA1A [HS07209] | -
RXN_45_19279: RXN-19279 | a diglyceride + H2O ⇌ a fatty acid + a monoglyceride + H+ | CCO-CYTOSOL | 3.1.1.79 | LIPE [HS01328] | -
RXN_45_20520: RXN-20520 | a phosphatidylinositol + H2O ⇌ a fatty acid + a 2-acyl-sn-glycero-3-phospho-D-myo-inositol + H+ | CCO-CYTOSOL | 3.1.1.- | DDHD1 [HS02103] | -
STEROL_45_ESTERASE_45_RXN: STEROL-ESTERASE-RXN | a steryl-ester + H2O ⇌ a fatty acid + a sterol + H+ | CCO-CYTOSOL | 3.1.1.13 | CES1 [HS11616] or LIPE [HS01328] or LIPA [HS03027] or CEL [HS10190] | -
RXN_45_19278: RXN-19278 | a triglyceride + H2O ⇌ a diglyceride + a fatty acid + H+ | CCO-CYTOSOL | 3.1.1.79 | LIPE [HS01328] | -
RXN_45_20548: RXN-20548 | H2O + an N-(acyl)ethanolamine plasmalogen ⇌ a fatty acid + a 2-lyso-(N-acyl)ethanolamine plasmalogen + H+ | CCO-CYTOSOL | 3.1.1.4 | HS17690 or HS17140 or HS13847 or OC90 [HS05614] or PLA2G2A [HS05099] | -
RXN_45_20554: RXN-20554 | an N-acyl-1-acyl-2-lysophosphatidylethanolamine + H2O ⇌ a fatty acid + an sn-glycero-3-phospho-N-(acyl)ethanolamine + H+ | CCO-CYTOSOL | 3.1.1.4 | HS17690 or HS17140 or HS13847 or OC90 [HS05614] or PLA2G2A [HS05099] | -
RXN_45_20562: RXN-20562 | an N-acyl-2-acyl-1-lysophosphatidylethanolamine + H2O ⇌ a fatty acid + an sn-glycero-3-phospho-N-(acyl)ethanolamine + H+ | CCO-CYTOSOL | 3.1.1.4 | HS17690 or HS17140 or HS13847 or OC90 [HS05614] or PLA2G2A [HS05099] | -
RXN_45_20558: RXN-20558 | an N-acylphosphatidylethanolamine + H2O ⇌ a fatty acid + an N-acyl-1-acyl-2-lysophosphatidylethanolamine + H+ | CCO-CYTOSOL | 3.1.1.4 | HS17690 or HS17140 or HS13847 or OC90 [HS05614] or PLA2G1B [HS10199] or PLA2G2A [HS05099] | -
RXN0_45_6725: RXN0-6725 | an L-1-phosphatidylethanolamine + H2O ⇌ a fatty acid + a 1-acyl-2-lyso-phosphatidylethanolamine + H+ | CCO-CYTOSOL | 3.1.1.4 | PLA2G2A [HS05099] or PLA2G1B [HS10199] or OC90 [HS05614] or HS13847 or HS17140 or HS17690 | -
RXN_45_19312: RXN-19312 | H2O + a 1-acyl-2-lyso-phosphatidylethanolamine ⇌ a carboxylate + sn-glycero-3-phosphoethanolamine + H+ | CCO-CYTOSOL | 3.1.1.5 | PLBD2 [HS14357] or PLB1 [HS08939] or LYPLA1 [HS04458] or PLA2G4A [HS04039] or PLA2G15 [HS02451] or PNPLA6 [HS00485] or LYPLA2 [HS00297] or PLBD1 [HS13017] | -
ASPARTOACYLASE_45_RXN: ASPARTOACYLASE-RXN | an N-acyl-L-aspartate + H2O ⇌ a carboxylate + L-Aspartate | CCO-CYTOSOL | 3.5.1.15 | ACY3 [HS13441] or ASPA [HS03094] | -
AMINOACYLASE_45_RXN: AMINOACYLASE-RXN | an N-acylated aliphatic-L-amino acid + H2O ⇌ an aliphatic L-amino acid + a carboxylate | CCO-CYTOSOL | 3.5.1.14 | ACY3 [HS13441] or ACY1 [HS03800] | -
RXN_45_13683: RXN-13683 | an N-acylated aromatic-L-amino acid + H2O ⇌ an aromatic L-amino acid + a carboxylate | CCO-CYTOSOL | 3.5.1.114 | ACY3 [HS13441] | -
ACYLPHOSPHATASE_45_RXN: ACYLPHOSPHATASE-RXN | an acyl phosphate + H2O ⇌ a carboxylate + Phosphate + H+ | CCO-CYTOSOL | 3.6.1.7 | ACYP1 [HS04315] or ACYP2 [HS10161] | -
ACYL_45_COA_45_HYDROLASE_45_RXN: ACYL-COA-HYDROLASE-RXN | an acyl-CoA + H2O ⇌ a carboxylate + CoA + H+ | CCO-CYTOSOL | 3.1.2.20 | ACOT6 [G66_47266] or ACOT7 [HS01875] or ACOT9 [HS04631] or OLAH [HS07821] | -
CHOLINESTERASE_45_RXN: CHOLINESTERASE-RXN | an acylcholine + H2O ⇌ a carboxylate + Choline + H+ | CCO-CYTOSOL | 3.1.1.8 | BCHE [HS03747] | -
ALDEHYDE_45_OXIDASE_45_RXN: ALDEHYDE-OXIDASE-RXN | an aldehyde + oxygen + H2O ⇌ a carboxylate + hydrogen peroxide + H+ | CCO-CYTOSOL | 1.2.3.1 | AOX1 [HS06489] or AOX2 [HS11927] | -
RXN_45_20531: RXN-20531 | H2O + a 1-acyl-2-arachidonoyl-phosphatidylcholine ⇌ a 1-acyl-2-arachidonoyl-sn-glycerol 3-phosphate + Choline + H+ | CCO-CYTOSOL | 3.1.4.4 | PLD1 [HS01185] or PLD2 [HS05256] or PLD3 [HS02695] or PLD4 [HS09396] or PLD6 [HS11396] | -
RXN_45_20524: RXN-20524 | a 1-acyl-2-arachidonoyl-sn-glycerol 3-phosphate + CTP + H+ ⇌ a CDP-1-acyl-2-arachidonoyl-glycerol + Diphosphate | CCO-CYTOSOL | 2.7.7.41 | CDS2 [HS02232] or CDS1 [HS08895] or CDS2 [G66_47568] | -
RXN_45_20528: RXN-20528 | a 1-acyl-sn-glycerol 3-phosphate + arachidonoyl-CoA ⇌ a 1-acyl-2-arachidonoyl-sn-glycerol 3-phosphate + CoA | CCO-CYTOSOL | 2.3.1.51 | MBOAT2 [HS13986] or LCLAT1 [HS10599] or AGPAT1 [HS09762] or ABHD5 [HS00306] | -
3_46_4_46_11_46_21_45_RXN: 3.4.11.21-RXN | a peptide with an N-terminal L-aspartate + H2O ⇌ a peptide + L-Aspartate | CCO-CYTOSOL | 3.4.11.21 | DNPEP [HS04704] | -
3_46_4_46_21_46_2_45_RXN: 3.4.21.2-RXN | a chymotrypsin C substrate + H2O ⇌ a peptide + a peptide | CCO-CYTOSOL | 3.4.21.2 | CTRC [HS08679] | -
3_46_4_46_21_46_7_45_RXN: 3.4.21.7-RXN | a fibrin + H2O ⇌ a peptide + a peptide | CCO-CYTOSOL | 3.4.21.7 | PLG [HS04553] | -
RXN0_45_5204: RXN0-5204 | a PepB aminopeptidase substrate + H2O ⇌ a proteinogenic amino acid + a peptide | CCO-CYTOSOL | 3.4.11.23 | ONPEP [HS07492] or HS16295 or HS17340 or RNPEP [HS11046] | -
3_46_4_46_16_46_5_45_RXN: 3.4.16.5-RXN | a carboxypeptidase C substrate + H2O ⇌ a proteinogenic amino acid + a peptide | CCO-CYTOSOL | 3.4.16.5 | CTSA [HS00808] | -
3_46_4_46_13_46_18_45_RXN: 3.4.13.18-RXN | a dipeptide + H2O ⇌ 2 a proteinogenic amino acid | CCO-CYTOSOL | 3.4.13.18 | DPP8 [HS01144] or CNDP2 [HS05755] | -
3_46_4_46_13_46_19_45_RXN: 3.4.13.19-RXN | a dipeptide + H2O ⇌ 2 a proteinogenic amino acid | CCO-CYTOSOL | 3.4.13.19 | DPEP1 [HS00367] or DPEP2 [HS09532] or DPEP3 [HS06799] | -
3_46_4_46_13_46_9_45_RXN: 3.4.13.9-RXN | a dipeptide with a C-terminal L-proline + H2O ⇌ a proteinogenic amino acid + L-proline | CCO-CYTOSOL | 3.4.13.9 | PEPD [HS04757] | -
3_46_4_46_16_46_2_45_RXN: 3.4.16.2-RXN | a lysosomal Pro-Xaa carboxypeptidase substrate + H2O ⇌ a proteinogenic amino acid + a peptide with a C-terminal L-proline | CCO-CYTOSOL | 3.4.16.2 | PRCP [HS06356] | -
3_46_4_46_11_46_1_45_RXN: 3.4.11.1-RXN | a peptide with an N-terminal Xaa-L-proline + H2O ⇌ a proteinogenic amino acid + a peptide with an N-terminal L-proline + H+ | CCO-CYTOSOL | 3.4.11.1, 3.4.11.9 | XPNPEP1 [HS03058] or XPNPEP2 [HS04545] or XPNPEP3 [HS02068] or ONPEP [HS07492] or HS16295 or HS17340 or HS16957 or LAP3 [HS00080] | -
L_45_AMINO_45_ACID_45_OXIDASE_45_RXN: L-AMINO-ACID-OXIDASE-RXN | a proteinogenic amino acid + oxygen + H2O ⇌ hydrogen peroxide + a 2-oxo carboxylate + Ammonium | CCO-CYTOSOL | 1.4.3.2 | IL4I1 [HS02660] | -
RXN_45_15632: RXN-15632 | a (2S)-2-hydroxycarboxylate + NAD(P)+ ⇌ NAD(P)H + a 2-oxo carboxylate + H+ | CCO-CYTOSOL | 1.1.1.375 | UEVLD [HS07708] | -
ORNITHINE_45__45_OXO_45_ACID_45_AMINOTRANSFERASE_45_RXN: ORNITHINE--OXO-ACID-AMINOTRANSFERASE-RXN | L-ornithine + a 2-oxo carboxylate ⇌ a proteinogenic amino acid + L-glutamate-5-semialdehyde | CCO-CYTOSOL | 2.6.1.13 | OAT [HS00832] | -
RXN0_45_5052: RXN0-5052 | an aminopeptidase substrate + H2O ⇌ a proteinogenic amino acid + a peptide + 2 H+ | CCO-CYTOSOL | 3.4.11.- | ONPEP [HS07492] or HS16295 or HS17340 | -
GAMMA_45_GLUTAMYLTRANSFERASE_45_RXN: GAMMA-GLUTAMYLTRANSFERASE-RXN | an amino acid + a 5-L-glutamyl-[peptide] ⇌ a peptide + an alpha-(5-L-glutamyl)-amino acid + 2 H+ | CCO-CYTOSOL | 2.3.2.2 | GGTLC1 [HS07611] or GGT5 [HS01949] or GGTLC3 [G66_33327] or GGT3P [G66_32539] or ggt [EG10374] or GGT6 [HS09617] or GGT2 [HS05767] or GGT7 [HS05482] | -
3_46_4_46_24_46_57_45_RXN: 3.4.24.57-RXN | a O-sialoglycoprotein + H2O ⇌ 2 a peptide + 2 H+ | CCO-CYTOSOL | 3.4.24.57 | OSGEPL1 [HS05216] or OSGEP [HS01757] | -
3_46_4_46_22_46_52_45_RXN: 3.4.22.52-RXN | a calpain-1 substrate + H2O ⇌ 2 a peptide + 2 H+ | CCO-CYTOSOL | 3.4.22.52 | CAPN1 [HS00359] | -
3_46_4_46_22_46_53_45_RXN: 3.4.22.53-RXN | a calpain-2 substrate + H2O ⇌ 2 a peptide + 2 H+ | CCO-CYTOSOL | 3.4.22.53 | CAPN8 [G66_31418] or CAPN2 [HS08758] | -
3_46_4_46_22_46_54_45_RXN: 3.4.22.54-RXN | a calpain-3 substrate + H2O ⇌ 2 a peptide + 2 H+ | CCO-CYTOSOL | 3.4.22.54 | CAPN5 [HS07597] or CAPN3 [HS01773] | -
CARBOXYPEPTIDASE_45_A_45_RXN: CARBOXYPEPTIDASE-A-RXN | a carboxypeptidase A substrate + H2O ⇌ an L-amino acid + a peptide | CCO-CYTOSOL | 3.4.17.1 | CPA6 [HS09181] or CPA5 [HS08305] or CPA1 [HS01745] or CPA3 [HS08930] | -
3_46_4_46_18_46_1_45_RXN: 3.4.18.1-RXN | a cathepsin X substrate + H2O ⇌ an L-amino acid + a peptide | CCO-CYTOSOL | 3.4.18.1 | CTSZ [HS02205] | -
N_45_METHYL_45_L_45_AMINO_45_ACID_45_OXIDASE_45_RXN: N-METHYL-L-AMINO-ACID-OXIDASE-RXN | an Nalpha-methyl L-amino acid + oxygen + H2O ⇌ formaldehyde + hydrogen peroxide + an L-amino acid | CCO-CYTOSOL | 1.5.3.2 | MBD2 [HS05807] | -
RXN_45_18739: RXN-18739 | 1-methyl-dAMP + oxygen + 2-Oxoglutarate ⇌ CO2 + formaldehyde + dAMP + Succinate | CCO-CYTOSOL | 1.14.11.33 | ALKBH1 [HS02120] or ALKBH5 [HS12338] or ALKBH4 [HS14842] or ALKBH7 [HS13172] | -
RXN0_45_7280: RXN0-7280 | 1-methyl-dATP + oxygen + 2-Oxoglutarate ⇌ CO2 + formaldehyde + dATP + Succinate | CCO-CYTOSOL | 1.14.11.33 | ALKBH1 [HS02120] or ALKBH5 [HS12338] or ALKBH4 [HS14842] or ALKBH7 [HS13172] | -
RXN0_45_301: RXN0-301 | N-methyl-L-tryptophan + oxygen + H2O ⇌ formaldehyde + hydrogen peroxide + L-tryptophan | CCO-CYTOSOL | 1.5.3.2 | MBD2 [HS05807] | -
RXN0_45_984: RXN0-984 | N1-methyladenine + oxygen + 2-Oxoglutarate ⇌ adenine + CO2 + formaldehyde + Succinate | CCO-CYTOSOL | 1.14.11.33 | ALKBH5 [HS12338] or ALKBH1 [HS02120] or ALKBH7 [HS13172] or ALKBH4 [HS14842] or ALKBH3 [HS15415] | -
RXN_45_12353: RXN-12353 | a methylated nucleobase within DNA + oxygen + 2-Oxoglutarate ⇌ CO2 + formaldehyde + a nucleobase within DNA + Succinate | CCO-CYTOSOL | 1.14.11.33 | ALKBH2 [G66_46859] or ALKBH6 [G66_46473] or ALKBH5 [HS12338] or ALKBH1 [HS02120] or ALKBH7 [HS13172] or ALKBH4 [HS14842] or ALKBH3 [HS15415] | -
RXN_45_20640: RXN-20640 | a [histone H3] N6,N6,N6-trimethyl-L-lysine-27 + 2 oxygen + 2 2-Oxoglutarate ⇌ 2 CO2 + 2 formaldehyde + a [histone H3] N6-methyl-L-lysine-27 | CCO-CYTOSOL | 1.14.11.- | KDM6C [G66_47339] or KDM6B [HS13431] or KDM6A [HS07385] | -
RXN_45_20643: RXN-20643 | a [histone H3] N6,N6,N6-trimethyl-L-lysine-36 + 2 oxygen + 2 2-Oxoglutarate ⇌ 2 CO2 + 2 formaldehyde + a [histone H3] N6-methyl-L-lysine-36 | CCO-CYTOSOL | 1.14.11.- | KDM4C [HS02969] or KDM4B [HS05123] or KDM4A [HS00868] | -
RXN_45_20594: RXN-20594 | a [histone H3] N6,N6,N6-trimethyl-L-lysine-4 + 3 oxygen + 3 2-Oxoglutarate ⇌ 3 CO2 + 3 formaldehyde + a [histone H3]-L-lysine-4 | CCO-CYTOSOL | 1.14.11.- | KDM2B [HS01631] or KDM5C [HS04990] or KDM5A [HS01108] or KDM5B [HS04097] or KDM5D [HS00337] | -
RXN_45_20642: RXN-20642 | a [histone H3] N6,N6,N6-trimethyl-L-lysine-9 + 2 oxygen + 2 2-Oxoglutarate ⇌ 2 CO2 + 2 formaldehyde + a [histone H3] N6-methyl-L-lysine-9 | CCO-CYTOSOL | 1.14.11.- | KDM4E [G66_46630] or KDM4D [G66_46719] or KDM4C [HS02969] or KDM4B [HS05123] or KDM4A [HS00868] | -
RXN_45_13186: RXN-13186 | a [histone H3] N6,N6-dimethyl-L-lysine-36 + 2 oxygen + 2 2-Oxoglutarate ⇌ 2 CO2 + 2 formaldehyde + a [histone H3]-L-lysine-36 | CCO-CYTOSOL | 1.14.11.27 | KDM2B [HS01631] or KDM2A [HS10620] | -
RXN_45_20641: RXN-20641 | a [histone H3] N6,N6-dimethyl-L-lysine-9 + 2 oxygen + 2 2-Oxoglutarate ⇌ 2 CO2 + 2 formaldehyde + a [histone H3]-L-lysine-9 | CCO-CYTOSOL | 1.14.11.- | KDM3B [HS13003] or HR [HS09764] or KDM3A [HS12848] | -
RXN_45_20629: RXN-20629 | a [histone H3] N6,N6-dimethyl-L-lysine-9 + oxygen + 2-Oxoglutarate ⇌ CO2 + formaldehyde + a [histone H3] N6-methyl-L-lysine-9 + Succinate | CCO-CYTOSOL | - | KDM7B [HS10597] | -
RXN_45_20635: RXN-20635 | a [histone H3] N6-methyl-L-lysine-9 + oxygen + 2-Oxoglutarate ⇌ CO2 + formaldehyde + a [histone H3]-L-lysine-9 + Succinate | CCO-CYTOSOL | - | KDM7B [HS10597] or KDM7C [G66_32922] | -
RXN_45_20644: RXN-20644 | 2 an oxidized unknown electron carrier + a [histone H3]-N6,N6-dimethyl-L-lysine-4 + 2 H2O ⇌ 2 a reduced unknown electron carrier + 2 formaldehyde + a [histone H3]-L-lysine-4 | CCO-CYTOSOL | 1.4.99.- | KDM1A [HS00106] or KDM1B [HS09184] | -
1_46_17_46_99_46_3_45_RXN: 1.17.99.3-RXN | an oxidized unknown electron carrier + (25R)-3alpha,7alpha,12alpha-trihydroxy-5beta-cholestanoyl-CoA + H2O ⇌ (24R,25R)-3alpha,7alpha,12alpha,24-tetrahydroxy-5beta-cholestanoyl CoA + a reduced unknown electron carrier | CCO-CYTOSOL | 1.17.99.3 | ACOX1 [HS08589] or ACOX3 [HS01547] or ACOX2 [HS09732] | -
2_45_HYDROXYGLUTARATE_45_DEHYDROGENASE_45_RXN: 2-HYDROXYGLUTARATE-DEHYDROGENASE-RXN | an oxidized unknown electron carrier + (S)-2-hydroxyglutarate ⇌ a reduced unknown electron carrier + 2-Oxoglutarate | CCO-CYTOSOL | 1.1.99.2 | L2HGDH [HS12294] | -
RXN_45_12413: RXN-12413 | 5 an oxidized unknown electron carrier + 15-cis-phytoene ⇌ all-trans-3,4-didehydrolycopene + 5 a reduced unknown electron carrier | CCO-CYTOSOL | 1.3.99.30 | EFNA5 [G66_33432] | -
3_45_OXO_45_5_45_BETA_45_STEROID_45_4_45_DEHYDROGENASE_45_RXN: 3-OXO-5-BETA-STEROID-4-DEHYDROGENASE-RXN | an oxidized unknown electron carrier + a 3-oxo-5-beta-steroid ⇌ a reduced unknown electron carrier + a 3-oxo-Delta4-steroid | CCO-CYTOSOL | 1.3.99.6 | AKR1D1 [HS04603] | -
1_46_3_46_99_46_5_45_RXN: 1.3.99.5-RXN | NADPH + a 3-oxo-Delta4-steroid + H+ ⇌ a 3-oxo-5-alpha-steroid + NADP+ | CCO-CYTOSOL | 1.3.1.22 | SRD5A1 [HS07261] or SRD5A2 [HS00619] | -
RXN66_45_607: RXN66-607 | an oxidized unknown electron carrier + a [histone H3]-N6,N6-dimethyl-L-lysine-4 + H2O ⇌ a reduced unknown electron carrier + formaldehyde + a [histone H3]-N6-methyl-L-lysine-4 | CCO-CYTOSOL | 1.4.99.- | KDM1A [HS00106] | -
RXN66_45_608: RXN66-608 | an oxidized unknown electron carrier + a [histone H3]-N6-methyl-L-lysine-4 + H2O ⇌ a reduced unknown electron carrier + formaldehyde + a [histone H3]-L-lysine-4 | CCO-CYTOSOL | 1.4.99.- | KDM1A [HS00106] | -
NADH_45_DEHYDROGENASE_45_RXN: NADH-DEHYDROGENASE-RXN | an oxidized unknown electron carrier ⇌ a reduced unknown electron carrier | CCO-CYTOSOL | 1.6.99.3 | NDUFS3 [G66_32694] or ND1 [HS17771] or ND2 [HS17772] or ND3 [HS17776] or ND4L [HS17777] or ND4 [HS17778] or ND5 [HS17779] or ND6 [HS17780] or HS17235 or NDUFS7 [HS03864] or NDUFV2 [HS11253] or HS16463 or HS16828 or HS17072 or NDUFS8 [HS03332] or NDUFV1 [HS09641] or HS16135 or HS17481 or HS16080 or HS13575 or HS13127 or HS14053 or HS17222 or NDUFS1 [HS00422] or HS16554 or NDUFS2 [HS08339] or HS13941 | -
2_45_MEBUCOA_45_FAD_45_RXN: 2-MEBUCOA-FAD-RXN | an oxidized unknown electron carrier ⇌ a reduced unknown electron carrier | CCO-CYTOSOL | 1.3.99.12 | ACADSB [HS10828] | -
RXN_45_18399: RXN-18399 | ferroheme o + H2O + 2 an oxidized unknown electron carrier ⇌ ferroheme a + 2 a reduced unknown electron carrier | CCO-CYTOSOL | 1.14.18.- | COX15 [HS00363] | -
RXN_45_20037: RXN-20037 | a carboxy-adenylated-[ThiS sulfur-carrier protein] + L-cysteine + a reduced unknown electron carrier ⇌ an oxidized unknown electron carrier + L-alanine + a thiocarboxy-[ThiS-Protein] + AMP + 2 H+ | CCO-CYTOSOL | 2.8.1.7 | NFS1 [HS01304] | -
3_46_4_46_11_46_2_45_RXN: 3.4.11.2-RXN | a peptide with an N-terminal L-alanine + H2O ⇌ L-alanine + a peptide | CCO-CYTOSOL | 3.4.11.14, 3.4.11.2 | NPEPPS [HS06810] or ANPEP [HS09457] | -
RXN_45_20406: RXN-20406 | L-alanine + glutamate + ATP ⇌ gamma-L-glutamyl-D-alanine + ADP + Phosphate + H+ | CCO-CYTOSOL | 6.3.2.2 | GCLC [HS00071] | -
RXN_45_20407: RXN-20407 | gamma-L-glutamyl-D-alanine + glycine + ATP ⇌ norophthalmate + ADP + Phosphate + H+ | CCO-CYTOSOL | 6.3.2.3 | GSS [HS02174] | -
RXN0_45_6977: RXN0-6977 | L-alanyl-glycine + H2O ⇌ glycine + L-alanine | CCO-CYTOSOL | 3.4.13.18 | DPP8 [HS01144] | -
RXN0_45_5234: RXN0-5234 | DL-allothreonine ⇌ acetaldehyde + glycine | CCO-CYTOSOL | 4.1.2.- | SHMT2 [HS00049] | -
RXN0_45_986: RXN0-986 | oxygen + an N1-ethyladenine in DNA + 2-Oxoglutarate ⇌ acetaldehyde + CO2 + an adenine in DNA + Succinate | CCO-CYTOSOL | 1.14.11.33 | ALKBH5 [HS12338] or ALKBH1 [HS02120] or ALKBH7 [HS13172] or ALKBH4 [HS14842] or ALKBH3 [HS15415] | -
RXN66_45_597: RXN66-597 | phenacetin + oxygen + a reduced [NADPH-hemoprotein reductase] ⇌ acetaldehyde + acetaminophen + an oxidized [NADPH-hemoprotein reductase] + H2O | CCO-CYTOSOL | 1.14.14.1 | CYP2A6 [HS10343] or CYP2E1 [HS05414] or CYP1A2 [HS06728] | -
RXN_45_15675: RXN-15675 | (4Z,7Z,10Z,13Z,16Z,19Z)-docosahexaenoate + oxygen + a reduced [NADPH-hemoprotein reductase] ⇌ 22-hydroxydocosahexaenoate + an oxidized [NADPH-hemoprotein reductase] + H2O | CCO-CYTOSOL | 1.14.14.79 | CYP4F3 [G66_47646] | -
RXN_45_13220: RXN-13220 | 7-dehydrocholesterol + oxygen + a reduced [NADPH-hemoprotein reductase] ⇌ 7-ketocholesterol + an oxidized [NADPH-hemoprotein reductase] + H2O | CCO-CYTOSOL | 1.14.14.23 | CYP7A1 [HS09659] and POR [HS05140] | -
RXN_45_19830: RXN-19830 | oxygen + a reduced [NADPH-hemoprotein reductase] + a 14alpha-formylsteroid ⇌ a Delta14steroid + an oxidized [NADPH-hemoprotein reductase] + H2O + Formate + H+ | CCO-CYTOSOL | - | CYP51A1 [HS00076] | -